One subsystem of Cricetulus griseus (cnapy-org/metabolic-pathway-maps), a genome-scale metabolic model of Cricetulus griseus: 378 reactions and 58 genes (part 1 of 3).

1. Acetyl CoA C acyltransferase  decanoyl CoA   peroxisomal, EC 2.3.1.9
   3-Oxododecanoyl-CoA + Coenzyme A → Acetyl-CoA + Decanoyl-CoA (n-C10:0CoA)  (peroxisome/glyoxysome)
   Genes: LOC100754813 or LOC100753943

2. Carnitine O acetyltransferase  reverse direction  peroxisomal, EC 2.3.1.7
   Acetyl-CoA + L-Carnitine ⇌ O Acetylcarnitine + Coenzyme A  (peroxisome/glyoxysome)
   Genes: Crat

3. Beta oxidation of long chain fatty acid
   Coenzyme A + Decanoyl-CoA (n-C10:0CoA) + H2O + Nicotinamide adenine dinucleotide + O2 → Acetyl-CoA + Hydrogen peroxide + H+ + Nicotinamide adenine dinucleotide - reduced + Octanoyl-CoA (n-C8:0CoA)  (peroxisome/glyoxysome)
   Genes: (Hsd17b4 or Ehhadh) and Acox1 and (LOC100753943 or Scp2 or LOC100754813)

4. Octanoyl-CoA:L-carnitine O-octanoyltransferase EC:2.3.1.137
   L-Carnitine + Octanoyl-CoA (n-C8:0CoA) → Octanoyl carnitine + Coenzyme A  (peroxisome/glyoxysome)

5. Acyl CoA oxidase  decanoyl CoA   peroxisomal
   Decanoyl-CoA (n-C10:0CoA) + O2 → Trans-Dec-2-enoyl-CoA + Hydrogen peroxide  (peroxisome/glyoxysome)

6. (S)-Hydroxydecanoyl-CoA hydro-lyase
   Trans-Dec-2-enoyl-CoA + H2O → (S)-3-Hydroxydecanoyl-CoA  (peroxisome/glyoxysome)

7. (S)-hydroxydecanoyl-CoA:NAD oxidoreductase
   (S)-3-Hydroxydecanoyl-CoA + Nicotinamide adenine dinucleotide → 3-Oxodecanoyl-CoA + H+ + Nicotinamide adenine dinucleotide - reduced  (peroxisome/glyoxysome)

8. Acetyl CoA C acetyltransferase  octanoyl CoA   peroxisomal, EC 2.3.1.16, 2.3.1.9
   3-Oxodecanoyl-CoA + Coenzyme A → Acetyl-CoA + Octanoyl-CoA (n-C8:0CoA)  (peroxisome/glyoxysome)
   Genes: LOC100754813 or LOC100753943

9. Acetyl CoA C acetyltransferase  dodecanoyl   peroxisomal, EC 2.3.1.16, 2.3.1.9
   3-Oxotetradecanoyl-CoA + Coenzyme A → Acetyl-CoA + Dodecanoyl-CoA (n-C12:0CoA)  (peroxisome/glyoxysome)
   Genes: LOC100754813 or LOC100753943

10. Beta oxidation of long chain fatty acid
   Coenzyme A + Dodecanoyl-CoA (n-C12:0CoA) + H2O + Nicotinamide adenine dinucleotide + O2 → Acetyl-CoA + Decanoyl-CoA (n-C10:0CoA) + Hydrogen peroxide + H+ + Nicotinamide adenine dinucleotide - reduced  (peroxisome/glyoxysome)
   Genes: (Hsd17b4 or Ehhadh) and Acox1 and (LOC100753943 or Scp2 or LOC100754813)

11. Acetyl CoA acyltransferase  tetradecanoyl CoA   peroxisomal, EC 2.3.1.155, 2.3.1.16, 2.3.1.9
   3-Oxohexadecanoyl-CoA + Coenzyme A → Acetyl-CoA + Tetradecanoyl-CoA (n-C14:0CoA)  (peroxisome/glyoxysome)
   Genes: LOC100754813 or LOC100753943

12. Beta oxidation of long chain fatty acid
   Coenzyme A + H2O + Nicotinamide adenine dinucleotide + O2 + Tetradecanoyl-CoA (n-C14:0CoA) → Acetyl-CoA + Dodecanoyl-CoA (n-C12:0CoA) + Hydrogen peroxide + H+ + Nicotinamide adenine dinucleotide - reduced  (peroxisome/glyoxysome)
   Genes: (Hsd17b4 or Ehhadh) and Acox1 and (LOC100753943 or Scp2 or LOC100754813)

13. Acetyl CoA acyltransferase  hexadecanoyl CoA   peroxisomal
   3-Oxooctadecanoyl-CoA + Coenzyme A → Acetyl-CoA + Palmitoyl-CoA (n-C16:0CoA)  (peroxisome/glyoxysome)
   Genes: LOC100754813 or LOC100753943

14. Acyl CoA oxidase  hexadecanoyl CoA   peroxisomal
   O2 + Palmitoyl-CoA (n-C16:0CoA) → Hydrogen peroxide + Trans-Hexadec-2-enoyl-CoA  (peroxisome/glyoxysome)
   Genes: Acox1

15. Peroxisomal acyl CoA thioesterase, EC 3.1.2.2, 3.1.2.22
   H2O + Palmitoyl-CoA (n-C16:0CoA) → Coenzyme A + H+ + Hexadecanoate (n-C16:0)  (peroxisome/glyoxysome)
   Genes: LOC100761464 or LOC100773433

16. Beta oxidation of long chain fatty acid
   Coenzyme A + H2O + Nicotinamide adenine dinucleotide + O2 + Palmitoyl-CoA (n-C16:0CoA) → Acetyl-CoA + Hydrogen peroxide + H+ + Nicotinamide adenine dinucleotide - reduced + Tetradecanoyl-CoA (n-C14:0CoA)  (peroxisome/glyoxysome)
   Genes: (Hsd17b4 or Ehhadh) and Acox1 and (LOC100753943 or Scp2 or LOC100754813)

17. Palmitoyl-CoA:L-carnitine O-palmitoyltransferase Fatty acid metabolism EC:2.3.1.21
   L-Carnitine + Palmitoyl-CoA (n-C16:0CoA) ⇌ Coenzyme A + Pmtcrn c  (peroxisome/glyoxysome)

18. Acetyl-CoA acyltransferase (tetracosanoyl-CoA), peroxisomal
   3 Oxohexacosyl CoA + Coenzyme A → Acetyl-CoA + Lgnccoa c  (peroxisome/glyoxysome)
   Genes: LOC100754813 or LOC100753943

19. Beta oxidation of long chain fatty acid
   Coenzyme A + H2O + Lgnccoa c + Nicotinamide adenine dinucleotide + O2 → Acetyl-CoA + C22:0 fatty acyl-coa + Hydrogen peroxide + H+ + Nicotinamide adenine dinucleotide - reduced  (peroxisome/glyoxysome)
   Genes: (Hsd17b4 or Ehhadh) and Acox1 and (LOC100753943 or Scp2 or LOC100754813)

20. Beta oxidation of long chain fatty acid
   C22:0 fatty acyl-coa + Coenzyme A + H2O + Nicotinamide adenine dinucleotide + O2 → Acetyl-CoA + Arachidyl coenzyme A + Hydrogen peroxide + H+ + Nicotinamide adenine dinucleotide - reduced  (peroxisome/glyoxysome)
   Genes: (Hsd17b4 or Ehhadh) and Acox1 and (LOC100753943 or Scp2 or LOC100754813)

21. Beta oxidation of long chain fatty acid
   Arachidyl coenzyme A + Coenzyme A + H2O + Nicotinamide adenine dinucleotide + O2 → Acetyl-CoA + Hydrogen peroxide + H+ + Nicotinamide adenine dinucleotide - reduced + Stearoyl-CoA (n-C18:0CoA)  (peroxisome/glyoxysome)
   Genes: (Hsd17b4 or Ehhadh) and Acox1 and (LOC100753943 or Scp2 or LOC100754813)

22. Beta oxidation of long chain fatty acid
   Coenzyme A + H2O + Nicotinamide adenine dinucleotide + O2 + Stearoyl-CoA (n-C18:0CoA) → Acetyl-CoA + Hydrogen peroxide + H+ + Nicotinamide adenine dinucleotide - reduced + Palmitoyl-CoA (n-C16:0CoA)  (peroxisome/glyoxysome)
   Genes: (Hsd17b4 or Ehhadh) and Acox1 and (LOC100753943 or Scp2 or LOC100754813)

23. Aldehyde dehydrogenase (pristanal, NAD)
   H2O + Nicotinamide adenine dinucleotide + Pristanal c → 2 H+ + Nicotinamide adenine dinucleotide - reduced + Prist c  (cytosol)
   Genes: LOC100757658

24. Fatty-acid--CoA ligase
   ATP + Coenzyme A + Prist c → AMP + Diphosphate + Pristcoa c  (cytosol)
   Genes: Slc27a2

25. Carnitine O-acetyltransferase, endolasmic reticulum, EC 2.3.1.7
   Acetyl-CoA + L-Carnitine ⇌ O Acetylcarnitine + Coenzyme A  (endoplasmic reticulum)
   Genes: Crat

26. Fatty-acyl-ACP hydrolase, EC 3.1.2.21
   Dodecanoyl-ACP (n-C12:0ACP) + H2O → Acyl carrier protein + Dodecanoate (n-C12:0) + H+  (cytosol)
   Genes: Fasn or Olah

27. Malonyl-CoA-ACP transacylase, EC 2.3.1.-, 2.3.1.0, 2.3.1.39
   Acyl carrier protein + Malonyl-CoA ⇌ Coenzyme A + Malonyl-[acyl-carrier protein]  (cytosol)
   Genes: Fasn

28. Acetyl-CoA ACP transacylase, EC 2.3.1.-, 2.3.1.179, 2.3.1.180
   Acyl carrier protein + Acetyl-CoA ⇌ Acetyl-ACP + Coenzyme A  (cytosol)
   Genes: Fasn

29. Fatty-acyl-ACP hydrolase, EC 3.1.2.14
   H2O + Myristoyl-ACP (n-C14:0ACP) → Acyl carrier protein + H+ + Tetradecanoate (n-C14:0)  (cytosol)
   Genes: Fasn

30. Fatty acid  CoA ligase  tetradecanoate
   ATP + Coenzyme A + Tetradecanoate (n-C14:0) → AMP + Diphosphate + Tetradecanoyl-CoA (n-C14:0CoA)  (cytosol)
   Genes: Acsl3

31. Carnitine O-palmitoyltransferase
   L-Carnitine + Tetradecanoyl-CoA (n-C14:0CoA) ⇌ Coenzyme A + Ttdcrn c  (cytosol)
   Genes: Cpt1c or Cpt1a or Cpt1b

32. Transport into the mitochondria (carnitine)
   Ttdcrn c [cytosol] → Ttdcrn c [mitochondria]
   Genes: Slc25a20

33. Carnitine transferase
   Coenzyme A + Ttdcrn c → L-Carnitine + Tetradecanoyl-CoA (n-C14:0CoA)  (mitochondria)
   Genes: Cpt2

34. Active transport
   L-Carnitine [mitochondria] + Propanoyl-CoA [cytosol] → L-Carnitine [cytosol] + Propanoyl-CoA [mitochondria]

35. Carnitine O-palmitoyltransferase
   Adrncoa c + L-Carnitine ⇌ Adrncrn c + Coenzyme A  (cytosol)
   Genes: Cpt1b or Cpt1c or Cpt1a

36. Transport into the mitochondria (carnitine)
   Adrncrn c [cytosol] → Adrncrn c [mitochondria]
   Genes: Slc25a20

37. Carnitine transferase
   Adrncrn c + Coenzyme A → Adrncoa c + L-Carnitine  (mitochondria)
   Genes: Cpt2

38. Beta oxidation of long chain fatty acid
   Adrncoa c + Coenzyme A + Flavin adenine dinucleotide oxidized + H2O + Nicotinamide adenine dinucleotide → Acetyl-CoA + Arachdcoa c + Flavin adenine dinucleotide reduced + H+ + Nicotinamide adenine dinucleotide - reduced  (mitochondria)
   Genes: Hadha and (Acad9 or Acadl or Acadvl or Acad11) and Hadhb

39. Acetyl Coa carboxylase  mitochondrial, EC 6.4.1.2
   Acetyl-CoA + ATP + Bicarbonate → ADP + H+ + Malonyl-CoA + Phosphate  (mitochondria)
   Genes: Acacb

40. Malonyl-CoA Decarboxylase, mitochondrial, EC 4.1.1.9
   H+ + Malonyl-CoA → Acetyl-CoA + CO2  (mitochondria)
   Genes: Mlycd

41. Malonyl CoA ACP transacylase  mitochondrial, EC 2.3.1.-, 2.3.1.0, 2.3.1.39
   Acyl carrier protein + Malonyl-CoA ⇌ Coenzyme A + Malonyl-[acyl-carrier protein]  (mitochondria)
   Genes: Mcat

42. Beta oxidation of long chain fatty acid
   Arachdcoa c + Coenzyme A + Flavin adenine dinucleotide oxidized + H2O + Nicotinamide adenine dinucleotide → Acetyl-CoA + C18:4 fatty acyl-coa + Flavin adenine dinucleotide reduced + H+ + Nicotinamide adenine dinucleotide - reduced  (mitochondria)
   Genes: Hadha and (Acad9 or Acadl or Acadvl or Acad11) and Hadhb

43. Beta oxidation of long chain fatty acid
   C18:4 fatty acyl-coa + Coenzyme A + H2O + Nicotinamide adenine dinucleotide → Acetyl-CoA + C16:3 fatty acyl-coa, derived from C18:3 + H+ + Nicotinamide adenine dinucleotide - reduced  (mitochondria)
   Genes: Hadha and (LOC100773350 or Eci1 or Eci2) and Hadhb

44. Beta oxidation of long chain fatty acid
   C16:3 fatty acyl-coa, derived from C18:3 + Coenzyme A + Flavin adenine dinucleotide oxidized + H2O + Nicotinamide adenine dinucleotide + Nicotinamide adenine dinucleotide phosphate - reduced → Acetyl-CoA + C14:2 fatty acyl-coa, derived from C18:3 + Flavin adenine dinucleotide reduced + Nicotinamide adenine dinucleotide - reduced + Nicotinamide adenine dinucleotide phosphate  (mitochondria)
   Genes: Decr1 and Hadha and (Acadvl or Acadm or Acadl or Acad9) and Hadhb and (LOC100773350 or Eci1 or Eci2)

45. Beta oxidation of long chain fatty acid
   C14:2 fatty acyl-coa, derived from C18:3 + Coenzyme A + Flavin adenine dinucleotide oxidized + H2O + Nicotinamide adenine dinucleotide → Acetyl-CoA + C12:2 fatty acyl-coa, derived from C18:3 + Flavin adenine dinucleotide reduced + H+ + Nicotinamide adenine dinucleotide - reduced  (mitochondria)
   Genes: Hadha and (Acadvl or Acadm or Acadl or Acad9) and Hadhb

46. Beta oxidation of long chain fatty acid
   C12:2 fatty acyl-coa, derived from C18:3 + Coenzyme A + H2O + Nicotinamide adenine dinucleotide → Acetyl-CoA + C10:1 fatty acyl-coa + H+ + Nicotinamide adenine dinucleotide - reduced  (mitochondria)
   Genes: Hadha and (LOC100773350 or Eci1 or Eci2) and Hadhb

47. Beta oxidation of fatty acid
   C10:1 fatty acyl-coa + Coenzyme A + Flavin adenine dinucleotide oxidized + H2O + Nicotinamide adenine dinucleotide + Nicotinamide adenine dinucleotide phosphate - reduced → Acetyl-CoA + Flavin adenine dinucleotide reduced + Nicotinamide adenine dinucleotide - reduced + Nicotinamide adenine dinucleotide phosphate + Octanoyl-CoA (n-C8:0CoA)  (mitochondria)
   Genes: Decr1 and Hadha and (Acadl or Acadm or Acadvl) and Hadhb and (LOC100773350 or Eci1 or Eci2)

48. Beta oxidation of med/long chain fatty acid
   Coenzyme A + Flavin adenine dinucleotide oxidized + H2O + Nicotinamide adenine dinucleotide + Octanoyl-CoA (n-C8:0CoA) → Acetyl-CoA + C6:0 fatty acyl-coa + Flavin adenine dinucleotide reduced + H+ + Nicotinamide adenine dinucleotide - reduced  (mitochondria)
   Genes: Hadha and (Acadm or Acadl) and Hadhb

49. Beta oxidation of med/long chain fatty acid
   C6:0 fatty acyl-coa + Coenzyme A + Flavin adenine dinucleotide oxidized + H2O + Nicotinamide adenine dinucleotide → Acetyl-CoA + Butanoyl-CoA + Flavin adenine dinucleotide reduced + H+ + Nicotinamide adenine dinucleotide - reduced  (mitochondria)
   Genes: Hadha and (Acadsb or Acads or Acadm or Acadl) and Hadhb

50. Beta oxidation of med/long chain fatty acid
   Butanoyl-CoA + Coenzyme A + Flavin adenine dinucleotide oxidized + H2O + Nicotinamide adenine dinucleotide → 2 Acetyl-CoA + Flavin adenine dinucleotide reduced + H+ + Nicotinamide adenine dinucleotide - reduced  (mitochondria)
   Genes: Hadha and (Acadm or Acads or Acadsb) and Hadhb

51. Facilitated diffusion
   Butanoyl-CoA [mitochondria] + L-Carnitine [cytosol] → Butanoyl-CoA [cytosol] + L-Carnitine [mitochondria]

52. Carnitine transferase
   Arachidyl coenzyme A + L-Carnitine ⇌ Arachcrn c + Coenzyme A  (cytosol)
   Genes: Cpt1b or Cpt1c or Cpt1a

53. Transport into the mitochondria (carnitine)
   Arachcrn c [cytosol] → Arachcrn c [mitochondria]
   Genes: Slc25a20

54. Carnitine transferase
   Arachcrn c + Coenzyme A → Arachidyl coenzyme A + L-Carnitine  (mitochondria)
   Genes: Cpt2

55. Beta oxidation of long chain fatty acid
   Arachidyl coenzyme A + Coenzyme A + Flavin adenine dinucleotide oxidized + H2O + Nicotinamide adenine dinucleotide → Acetyl-CoA + Flavin adenine dinucleotide reduced + H+ + Nicotinamide adenine dinucleotide - reduced + Stearoyl-CoA (n-C18:0CoA)  (mitochondria)
   Genes: Hadha and (Acad9 or Acadl or Acadvl or Acad11) and Hadhb

56. Beta oxidation of long chain fatty acid
   Coenzyme A + Flavin adenine dinucleotide oxidized + H2O + Nicotinamide adenine dinucleotide + Stearoyl-CoA (n-C18:0CoA) → Acetyl-CoA + Flavin adenine dinucleotide reduced + H+ + Nicotinamide adenine dinucleotide - reduced + Palmitoyl-CoA (n-C16:0CoA)  (mitochondria)
   Genes: Hadha and (Acadvl or Acadm or Acadl or Acad9) and Hadhb

57. Beta oxidation of long chain fatty acid
   Coenzyme A + Flavin adenine dinucleotide oxidized + H2O + Nicotinamide adenine dinucleotide + Palmitoyl-CoA (n-C16:0CoA) → Acetyl-CoA + Flavin adenine dinucleotide reduced + H+ + Nicotinamide adenine dinucleotide - reduced + Tetradecanoyl-CoA (n-C14:0CoA)  (mitochondria)
   Genes: Hadha and (Acadvl or Acadm or Acadl or Acad9) and Hadhb

58. Beta oxidation of long chain fatty acid
   Coenzyme A + Flavin adenine dinucleotide oxidized + H2O + Nicotinamide adenine dinucleotide + Tetradecanoyl-CoA (n-C14:0CoA) → Acetyl-CoA + Dodecanoyl-CoA (n-C12:0CoA) + Flavin adenine dinucleotide reduced + H+ + Nicotinamide adenine dinucleotide - reduced  (mitochondria)
   Genes: Hadha and (Acadvl or Acadm or Acadl or Acad9) and Hadhb

59. Beta oxidation of long chain fatty acid
   Coenzyme A + Dodecanoyl-CoA (n-C12:0CoA) + Flavin adenine dinucleotide oxidized + H2O + Nicotinamide adenine dinucleotide → Acetyl-CoA + Decanoyl-CoA (n-C10:0CoA) + Flavin adenine dinucleotide reduced + H+ + Nicotinamide adenine dinucleotide - reduced  (mitochondria)
   Genes: Hadha and (Acadl or Acadm or Acadvl) and Hadhb

60. Beta oxidation of long chain fatty acid
   Coenzyme A + Decanoyl-CoA (n-C10:0CoA) + Flavin adenine dinucleotide oxidized + H2O + Nicotinamide adenine dinucleotide → Acetyl-CoA + Flavin adenine dinucleotide reduced + H+ + Nicotinamide adenine dinucleotide - reduced + Octanoyl-CoA (n-C8:0CoA)  (mitochondria)
   Genes: Hadha and (Acadl or Acadm or Acadvl) and Hadhb

61. Trans-Dodec-2-enoyl-CoA reductase Fatty acid elongation in mitochondria EC:1.3.1.38
   Dodecanoyl-CoA (n-C12:0CoA) + Nicotinamide adenine dinucleotide phosphate ⇌ Trans-Dodec-2-enoyl-CoA + H+ + Nicotinamide adenine dinucleotide phosphate - reduced  (mitochondria)

62. Dodecenoyl-Coenzyme A delta isomerase
   Trans-Dodec-2-enoyl-CoA ⇌ Dd3coa m  (mitochondria)
   Genes: LOC100773350 or Eci1 or Eci2

63. Enoyl-CoA hydratase (C12:0), EC 4.2.1.17, 4.2.1.74
   (S)-3-Hydroxydodecanoyl-CoA ⇌ Trans-Dodec-2-enoyl-CoA + H2O  (mitochondria)

64. Trans-Tetradec-2-enoyl-CoA reductase Fatty acid elongation in mitochondria EC:1.3.1.38
   Nicotinamide adenine dinucleotide phosphate + Tetradecanoyl-CoA (n-C14:0CoA) ⇌ H+ + Nicotinamide adenine dinucleotide phosphate - reduced + Tetradecenoyl-CoA;(2E)-Tetradecenoyl-CoA  (mitochondria)

65. (S)-3-Hydroxytetradecanoyl-CoA hydro-lyase Fatty acid elongation in mitochondria / Fatty acid metabolism EC:4.2.1.17
   H2O + Tetradecenoyl-CoA;(2E)-Tetradecenoyl-CoA → (S)-3-Hydroxytetradecanoyl-CoA  (mitochondria)

66. Carnitine C20:4 transferase
   Arachdcoa c + L-Carnitine ⇌ Arachdcrn c + Coenzyme A  (cytosol)
   Genes: Cpt1b or Cpt1c or Cpt1a

67. Arachidonic acid transport into the mitochondria
   Arachdcrn c [cytosol] → Arachdcrn c [mitochondria]
   Genes: Slc25a20

68. Arachidonic acid transport into the mitochondria
   Arachdcrn c + Coenzyme A → Arachdcoa c + L-Carnitine  (mitochondria)
   Genes: Cpt2

69. Carnitine O-palmitoyltransferase
   Clpndcoa c + L-Carnitine ⇌ Clpndcrn c + Coenzyme A  (cytosol)
   Genes: Cpt1b or Cpt1c or Cpt1a

70. Transport into the mitochondria (carnitine)
   Clpndcrn c [cytosol] → Clpndcrn c [mitochondria]
   Genes: Slc25a20

71. Carnitine transferase
   Clpndcrn c + Coenzyme A → Clpndcoa c + L-Carnitine  (mitochondria)
   Genes: Cpt2

72. Carnitine O-palmitoyltransferase
   L-Carnitine + Dcsptn1coa c ⇌ Coenzyme A + Dcsptn1crn c  (cytosol)
   Genes: Cpt1b or Cpt1c or Cpt1a

73. Transport into the mitochondria (carnitine)
   Dcsptn1crn c [cytosol] → Dcsptn1crn c [mitochondria]
   Genes: Slc25a20

74. Carnitine transferase
   Coenzyme A + Dcsptn1crn c → L-Carnitine + Dcsptn1coa c  (mitochondria)
   Genes: Cpt2

75. Beta oxidation of long chain fatty acid
   Coenzyme A + Dcsptn1coa c + Flavin adenine dinucleotide oxidized + H2O + Nicotinamide adenine dinucleotide + Nicotinamide adenine dinucleotide phosphate - reduced → Acetyl-CoA + Arachdcoa c + Flavin adenine dinucleotide reduced + Nicotinamide adenine dinucleotide - reduced + Nicotinamide adenine dinucleotide phosphate  (mitochondria)
   Genes: Decr1 and Hadha and (Acad9 or Acadl or Acadvl or Acad11) and Hadhb and (LOC100773350 or Eci1 or Eci2)

76. Carnitine O-palmitoyltransferase
   L-Carnitine + Dlnlcgcoa c ⇌ Coenzyme A + Dlnlcgcrn c  (cytosol)
   Genes: Cpt1b or Cpt1c or Cpt1a

77. Transport into the mitochondria (carnitine)
   Dlnlcgcrn c [cytosol] → Dlnlcgcrn c [mitochondria]
   Genes: Slc25a20

78. Carnitine transferase
   Coenzyme A + Dlnlcgcrn c → L-Carnitine + Dlnlcgcoa c  (mitochondria)
   Genes: Cpt2

79. Beta oxidation of fatty acid
   Coenzyme A + Dlnlcgcoa c + Flavin adenine dinucleotide oxidized + H2O + Nicotinamide adenine dinucleotide → Acetyl-CoA + Flavin adenine dinucleotide reduced + H+ + Lnlncgcoa c + Nicotinamide adenine dinucleotide - reduced  (mitochondria)
   Genes: Hadha and (Acad9 or Acadl or Acadvl or Acad11) and Hadhb

80. Beta oxidation of long chain fatty acid
   Coenzyme A + Flavin adenine dinucleotide oxidized + H2O + Lnlncgcoa c + Nicotinamide adenine dinucleotide → Acetyl-CoA + C16:3 fatty acyl-coa, derived from C18:3 + Flavin adenine dinucleotide reduced + H+ + Nicotinamide adenine dinucleotide - reduced  (mitochondria)
   Genes: Hadha and (Acadvl or Acadm or Acadl or Acad9) and Hadhb

81. Carnitine O-palmitoyltransferase
   L-Carnitine + Eicostetcoa c ⇌ Coenzyme A + Eicostetcrn c  (cytosol)
   Genes: Cpt1b or Cpt1c or Cpt1a

82. Transport into the mitochondria (carnitine)
   Eicostetcrn c [cytosol] → Eicostetcrn c [mitochondria]
   Genes: Slc25a20

83. Carnitine transferase
   Coenzyme A + Eicostetcrn c → L-Carnitine + Eicostetcoa c  (mitochondria)
   Genes: Cpt2

84. Beta oxidation  fatty acid
   Coenzyme A + Eicostetcoa c + Flavin adenine dinucleotide oxidized + H2O + Nicotinamide adenine dinucleotide → Acetyl-CoA + Flavin adenine dinucleotide reduced + H+ + Nicotinamide adenine dinucleotide - reduced + Strdnccoa c  (mitochondria)
   Genes: Hadha and (Acad9 or Acadl or Acadvl or Acad11) and Hadhb

85. Beta oxidation of fatty acid
   Coenzyme A + Flavin adenine dinucleotide oxidized + H2O + Nicotinamide adenine dinucleotide + Strdnccoa c → Acetyl-CoA + C16:4 fatty acyl-coa, derived from C18:4 + Flavin adenine dinucleotide reduced + H+ + Nicotinamide adenine dinucleotide - reduced  (mitochondria)
   Genes: Hadha and (Acadvl or Acadm or Acadl or Acad9) and Hadhb

86. Beta oxidation of fatty acid
   C16:4 fatty acyl-coa, derived from C18:4 + Coenzyme A + Flavin adenine dinucleotide oxidized + H2O + Nicotinamide adenine dinucleotide + Nicotinamide adenine dinucleotide phosphate - reduced → Acetyl-CoA + C14:3 fatty acyl-coa, derived from C18:3 + Flavin adenine dinucleotide reduced + Nicotinamide adenine dinucleotide - reduced + Nicotinamide adenine dinucleotide phosphate  (mitochondria)
   Genes: Decr1 and Hadha and (Acadvl or Acadm or Acadl or Acad9) and Hadhb and (LOC100773350 or Eci1 or Eci2)

87. Beta oxidation of fatty acid
   C14:3 fatty acyl-coa, derived from C18:3 + Coenzyme A + Flavin adenine dinucleotide oxidized + H2O + Nicotinamide adenine dinucleotide → Acetyl-CoA + C12:3 fatty acyl-coa, derived from C18:3 + Flavin adenine dinucleotide reduced + H+ + Nicotinamide adenine dinucleotide - reduced  (mitochondria)
   Genes: Hadha and (Acadvl or Acadm or Acadl or Acad9) and Hadhb

88. Beta oxidation of fatty acid
   C12:3 fatty acyl-coa, derived from C18:3 + Coenzyme A + H2O + Nicotinamide adenine dinucleotide → Acetyl-CoA + C10:2 fatty acyl-coa, derived from C18:3 + H+ + Nicotinamide adenine dinucleotide - reduced  (mitochondria)
   Genes: Hadha and (LOC100773350 or Eci1 or Eci2) and Hadhb

89. Beta oxidation of fatty acid
   C10:2 fatty acyl-coa, derived from C18:3 + Coenzyme A + Flavin adenine dinucleotide oxidized + H2O + Nicotinamide adenine dinucleotide + Nicotinamide adenine dinucleotide phosphate - reduced → Acetyl-CoA + C8:1 fatty acyl-coa, derived from C18:3 + Flavin adenine dinucleotide reduced + Nicotinamide adenine dinucleotide - reduced + Nicotinamide adenine dinucleotide phosphate  (mitochondria)
   Genes: Decr1 and Hadha and (Acadl or Acadm or Acadvl) and Hadhb and (LOC100773350 or Eci1 or Eci2)

90. Beta oxidation of fatty acid
   C8:1 fatty acyl-coa, derived from C18:3 + Coenzyme A + Flavin adenine dinucleotide oxidized + H2O + Nicotinamide adenine dinucleotide → Acetyl-CoA + C6:1 fatty acyl-coa, derived from C18:3 + Flavin adenine dinucleotide reduced + H+ + Nicotinamide adenine dinucleotide - reduced  (mitochondria)
   Genes: Hadha and (Acadm or Acadl) and Hadhb

91. Beta oxidation of fatty acid
   C6:1 fatty acyl-coa, derived from C18:3 + Coenzyme A + H2O + Nicotinamide adenine dinucleotide → Acetyl-CoA + Butanoyl-CoA + H+ + Nicotinamide adenine dinucleotide - reduced  (mitochondria)
   Genes: Hadha and (LOC100773350 or Eci1 or Eci2) and Hadhb

92. Carnitine O-palmitoyltransferase
   L-Carnitine + Hexacosanoyl CoA n C260CoA ⇌ Coenzyme A + Hexccrn c  (cytosol)
   Genes: Cpt1b or Cpt1c or Cpt1a

93. Transport into the mitochondria (carnitine)
   Hexccrn c [cytosol] → Hexccrn c [mitochondria]
   Genes: Slc25a20

94. Carnitine transferase
   Coenzyme A + Hexccrn c → L-Carnitine + Hexacosanoyl CoA n C260CoA  (mitochondria)
   Genes: Cpt2

95. Carnitine fatty-acyl transferase
   L-Carnitine + Hpdcacoa c ⇌ Coenzyme A + Hpdcacrn c  (cytosol)
   Genes: Cpt1b or Cpt1c or Cpt1a

96. Heptadecanoate transport into the mitochondria
   Hpdcacrn c [cytosol] → Hpdcacrn c [mitochondria]
   Genes: Slc25a20

97. Heptadecanoate transport into the mitochondria
   Coenzyme A + Hpdcacrn c → L-Carnitine + Hpdcacoa c  (mitochondria)
   Genes: Cpt2

98. Beta oxidation of long chain fatty acid (odd chain)
   Coenzyme A + Flavin adenine dinucleotide oxidized + H2O + Hpdcacoa c + Nicotinamide adenine dinucleotide → Acetyl-CoA + Flavin adenine dinucleotide reduced + H+ + Nicotinamide adenine dinucleotide - reduced + Ptdcacoa c  (mitochondria)
   Genes: Hadha and (Acadvl or Acadm or Acadl or Acad9) and Hadhb

99. Beta oxidation of long chain fatty acid (odd chain)
   Coenzyme A + Flavin adenine dinucleotide oxidized + H2O + Nicotinamide adenine dinucleotide + Ptdcacoa c → Acetyl-CoA + C13:0 fatty acyl-coa + Flavin adenine dinucleotide reduced + H+ + Nicotinamide adenine dinucleotide - reduced  (mitochondria)
   Genes: Hadha and (Acadvl or Acadm or Acadl or Acad9) and Hadhb

100. Beta oxidation of long chain fatty acid (odd chain)
   C13:0 fatty acyl-coa + Coenzyme A + Flavin adenine dinucleotide oxidized + H2O + Nicotinamide adenine dinucleotide → Acetyl-CoA + C11:0 fatty acyl-coa + Flavin adenine dinucleotide reduced + H+ + Nicotinamide adenine dinucleotide - reduced  (mitochondria)
   Genes: Hadha and (Acadvl or Acadm or Acadl or Acad9) and Hadhb

101. Beta oxidation of long chain fatty acid (odd chain)
   C11:0 fatty acyl-coa + Coenzyme A + Flavin adenine dinucleotide oxidized + H2O + Nicotinamide adenine dinucleotide → Acetyl-CoA + C9:0 fatty acyl-coa + Flavin adenine dinucleotide reduced + H+ + Nicotinamide adenine dinucleotide - reduced  (mitochondria)
   Genes: Hadha and (Acadl or Acadm or Acadvl) and Hadhb

102. Beta oxidation of long chain fatty acid (odd chain)
   C9:0 fatty acyl-coa + Coenzyme A + Flavin adenine dinucleotide oxidized + H2O + Nicotinamide adenine dinucleotide → Acetyl-CoA + C7:0 fatty acyl-coa + Flavin adenine dinucleotide reduced + H+ + Nicotinamide adenine dinucleotide - reduced  (mitochondria)
   Genes: Hadha and (Acadl or Acadm or Acadvl) and Hadhb

103. Beta oxidation of long chain fatty acid (odd chain)
   C7:0 fatty acyl-coa + Coenzyme A + Flavin adenine dinucleotide oxidized + H2O + Nicotinamide adenine dinucleotide → Acetyl-CoA + C5:0 fatty acyl-coa + Flavin adenine dinucleotide reduced + H+ + Nicotinamide adenine dinucleotide - reduced  (mitochondria)
   Genes: Hadha and (Acadsb or Acads or Acadm or Acadl) and Hadhb

104. Beta oxidation of long chain fatty acid (odd chain)
   C5:0 fatty acyl-coa + Coenzyme A + Flavin adenine dinucleotide oxidized + H2O + Nicotinamide adenine dinucleotide → Acetyl-CoA + Flavin adenine dinucleotide reduced + H+ + Nicotinamide adenine dinucleotide - reduced + Propanoyl-CoA  (mitochondria)
   Genes: Hadha and (Acadsb or Acads or Acadm or Acadl) and Hadhb

105. Carnitine O-palmitoyltransferase
   L-Carnitine + Lgnccoa c ⇌ Coenzyme A + Lgnccrn c  (cytosol)
   Genes: Cpt1b or Cpt1c or Cpt1a

106. Transport into the mitochondria (carnitine)
   Lgnccrn c [cytosol] → Lgnccrn c [mitochondria]
   Genes: Slc25a20

107. Transport into the mitochondria (carnitine)
   Coenzyme A + Lgnccrn c → L-Carnitine + Lgnccoa c  (mitochondria)
   Genes: Cpt2

108. Carnitine O-palmitoyltransferase
   L-Carnitine + Lnlccoa c ⇌ Coenzyme A + Lnlccrn c  (cytosol)
   Genes: Cpt1b or Cpt1c or Cpt1a

109. Transport into the mitochondria (carnitine)
   Lnlccrn c [cytosol] → Lnlccrn c [mitochondria]
   Genes: Slc25a20

110. Carnitine transferase
   Coenzyme A + Lnlccrn c → L-Carnitine + Lnlccoa c  (mitochondria)
   Genes: Cpt2

111. Beta oxidation of fatty acid
   Coenzyme A + Flavin adenine dinucleotide oxidized + H2O + Lnlccoa c + Nicotinamide adenine dinucleotide → Acetyl-CoA + C16:2 fatty acyl-coa, derived from C18:2 + Flavin adenine dinucleotide reduced + H+ + Nicotinamide adenine dinucleotide - reduced  (mitochondria)
   Genes: Hadha and (Acadvl or Acadm or Acadl or Acad9) and Hadhb

112. Beta oxidation of fatty acid
   C16:2 fatty acyl-coa, derived from C18:2 + Coenzyme A + Flavin adenine dinucleotide oxidized + H2O + Nicotinamide adenine dinucleotide → Acetyl-CoA + C14:2 fatty acyl-coa, derived from C18:3 + Flavin adenine dinucleotide reduced + H+ + Nicotinamide adenine dinucleotide - reduced  (mitochondria)
   Genes: Hadha and (Acadvl or Acadm or Acadl or Acad9) and Hadhb

Subsystem: FATTY ACID OXIDATION